Valine, leucine and isoleucine degradation in Pseudomonas putida KT2440
Subsystem of RA3 (SystemsBioinformatics/pub-data), a genome-scale metabolic model of Pseudomonas putida KT2440. It holds 32 reactions and 54 genes.

- NAD+ + CoA + 2-Methyl-3-oxopropanoate <=> NADH + CO2 + H+ + Propanoyl-CoA in the system. 2-Methyl-3-oxopropanoate:NAD+ oxidoreductase (CoA-propanoylating) (EC 1.2.1.27), encoded by PP_4667 or PP_0597.
- Acetyl-CoA + Propanoyl-CoA <=> CoA + 2-Methylacetoacetyl-CoA in the system. acetyl-CoA:propanoyl-CoA 2-C-acetyltransferase; (EC 2.3.1.9, 2.3.1.16), encoded by PP_3754 or PP_2137 or PP_2051 or PP_3355 or PP_0582.
- NAD+ + (2S,3S)-3-Hydroxy-2-methylbutanoyl-CoA <=> NADH + H+ + 2-Methylacetoacetyl-CoA in the system. (2S,3S)-3-hydroxy-2-methylbutanoyl-CoA:NAD+ oxidoreductase (EC 1.1.1.35, 1.1.1.178), encoded by PP_2136.
- ATP + Propanoyl-CoA + HCO3- <=> ADP + Orthophosphate + (S)-Methylmalonyl-CoA in the system. propanoyl-CoA:carbon-dioxide ligase (ADP-forming) (EC 6.4.1.3), encoded by PP_4067 or PP_0558 or PP_5347.
- H2O + NAD+ + L-Leucine <=> NADH + Ammonia + H+ + 4-Methyl-2-oxopentanoate in the system. L-leucine:NAD+ oxidoreductase (deaminating) (EC 1.4.1.9), encoded by PP_4617.
- 2-Oxoglutarate + L-Leucine <=> L-Glutamate + 4-Methyl-2-oxopentanoate in the system. L-Leucine:2-oxoglutarate aminotransferase (EC 2.6.1.6, 2.6.1.42, 2.6.1.67), encoded by PP_3511.
- 2-Oxoglutarate + L-Valine <=> L-Glutamate + 3-Methyl-2-oxobutanoic acid in the system. L-Valine:2-oxoglutarate aminotransferase (EC 2.6.1.6, 2.6.1.42), encoded by PP_3511.
- 2-Oxoglutarate + L-Isoleucine <=> L-Glutamate + (S)-3-Methyl-2-oxopentanoic acid in the system. L-Isoleucine:2-oxoglutarate aminotransferase (EC 2.6.1.42), encoded by PP_3511.
- 2-Oxoglutarate + L-3-Aminoisobutanoate <=> L-Glutamate + (S)-Methylmalonate semialdehyde in the system. L-3-amino-isobutanoate:2-oxoglutarate aminotransferase (EC 2.6.1.22), encoded by PP_0214 or PP_4108 or PP_4154.
- H2O + NAD+ + (S)-Methylmalonate semialdehyde => NADH + H+ + Methylmalonate in the system. (S)-Methylmalonate semialdehyde:NAD+ oxidoreductase (EC 1.2.1.3), encoded by PP_2487 or PP_3646 or PP_1948 or PP_5372 or PP_2694 or PP_5120 or PP_5258.
- ATP + CoA + Methylmalonate => Diphosphate + AMP + (R)-Methylmalonyl-CoA in the system. methylmalonate:CoA ligase (AMP-forming) (EC 6.2.1.-), encoded by PP_4243 or PP_2038 or PP_4549 or PP_4550.
- L-Alanine + (S)-Methylmalonate semialdehyde <=> Pyruvate + L-3-Aminoisobutanoate in the system. L-Alanine:3-oxopropanoate aminotransferase (EC 2.6.1.18), encoded by PP_0596.
- NAD+ + (S)-3-Hydroxyisobutyrate <=> NADH + H+ + (S)-Methylmalonate semialdehyde in the system. 3-Hydroxy-2-methylpropanoate:NAD+ oxidoreductase (EC 1.1.1.31, 1.1.1.35), encoded by PP_4666 or PP_1143 or PP_2136.
- Thiamin diphosphate + (S)-3-Methyl-2-oxopentanoic acid => CO2 + 2-Methyl-1-hydroxybutyl-ThPP in the system. rxn07434 (EC 1.2.4.4), encoded by PP_0555 or PP_4401 or PP_0554 or PP_4402.
- Enzyme N6-(lipoyl)lysine + 2-Methyl-1-hydroxybutyl-ThPP => Thiamin diphosphate + [Dihydrolipoyllysine-residue (2-methylpropanoyl)transferase] S-(2-methylbutanoyl)dihydrolipoyllysine in the system. rxn07435 (EC 1.2.4.4), encoded by PP_0555 or PP_4401 or PP_0554 or PP_4402.
- Thiamin diphosphate + 3-Methyl-2-oxobutanoic acid => CO2 + 2-Methyl-1-hydroxypropyl-ThPP in the system. rxn07430 (EC 1.2.4.4), encoded by PP_0555 or PP_4401 or PP_0554 or PP_4402.
- Enzyme N6-(lipoyl)lysine + 2-Methyl-1-hydroxypropyl-ThPP => Thiamin diphosphate + [Dihydrolipoyllysine-residue (2-methylpropanoyl)transferase] S-(2-methylpropanoyl)dihydrolipoyllysine in the system. rxn07431 (EC 1.2.4.4), encoded by PP_0555 or PP_4401 or PP_0554 or PP_4402.
- Thiamin diphosphate + 4-Methyl-2-oxopentanoate => CO2 + 3-Methyl-1-hydroxybutyl-ThPP in the system. rxn07432 (EC 1.2.4.4), encoded by PP_0555 or PP_4401 or PP_0554 or PP_4402.
- Enzyme N6-(lipoyl)lysine + 3-Methyl-1-hydroxybutyl-ThPP => Thiamin diphosphate + [Dihydrolipoyllysine-residue (2-methylpropanoyl)transferase] S-(3-methylbutanoyl)dihydrolipoyllysine in the system. rxn07433 (EC 1.2.4.4), encoded by PP_0555 or PP_4401 or PP_0554 or PP_4402.
- 3-Methylbutanoyl-CoA + Enzyme N6-(dihydrolipoyl)lysine <=> CoA + [Dihydrolipoyllysine-residue (2-methylpropanoyl)transferase] S-(3-methylbutanoyl)dihydrolipoyllysine in the system. 3-methylbutanoyl-CoA:enzyme N6-(dihydrolipoyl)lysine S-(3-methylbutanoyl)transferase (EC 2.3.1.168), encoded by PP_0338 or PP_4403.
- 2-Methylpropanoyl-CoA + Enzyme N6-(dihydrolipoyl)lysine <=> CoA + [Dihydrolipoyllysine-residue (2-methylpropanoyl)transferase] S-(2-methylpropanoyl)dihydrolipoyllysine in the system. 2-methylpropanoyl-CoA:enzyme N6-(dihydrolipoyl)lysine S-(2-methylpropanoyl)transferase (EC 2.3.1.168), encoded by PP_0338 or PP_4403.
- Enzyme N6-(dihydrolipoyl)lysine + (S)-2-Methylbutanoyl-CoA <=> CoA + [Dihydrolipoyllysine-residue (2-methylpropanoyl)transferase] S-(2-methylbutanoyl)dihydrolipoyllysine in the system. (S)-2-methylbutanoyl-CoA:enzyme N6-(dihydrolipoyl)lysine S-(2-methylbutanoyl)transferase (EC 2.3.1.168), encoded by PP_0338 or PP_4403.
- H2O + NAD+ + L-Valine <=> NADH + Ammonia + H+ + 3-Methyl-2-oxobutanoic acid in the system. L-valine:NAD+ oxidoreductase(deaminating) (EC 1.4.1.9, 1.4.1.23), encoded by PP_4617.
- ATP + CoA + Acetoacetate => Diphosphate + AMP + Acetoacetyl-CoA in the system. Acetoacetate:CoA ligase (AMP-forming) (EC 6.2.1.16), encoded by PP_3071.
- (S)-3-Hydroxy-3-methylglutaryl-CoA <=> H2O + 3-Methylglutaconyl-CoA in the system. (S)-3-Hydroxy-3-methylglutaryl-CoA hydro-lyase (trans-3-methylglutaconyl-CoA-forming) (EC 4.2.1.18), encoded by PP_4030 or PP_4066.
- ATP + HCO3- + 3-Methylcrotonyl-CoA <=> ADP + Orthophosphate + 3-Methylglutaconyl-CoA in the system. 3-Methylcrotonoyl-CoA:carbon-dioxide ligase (ADP-forming) (EC 6.4.1.4), encoded by PP_4067 or PP_0558 or PP_4065.
- Acceptor + 2-Methylpropanoyl-CoA <=> Reduced acceptor + 2-Methylprop-2-enoyl-CoA in the system. 2-methylpropanoyl-CoA:(acceptor) 2,3-oxidoreductase (EC 1.3.8.1, 1.3.8.7, 1.3.99.12, 1.3.99.-), encoded by PP_2216 or PP_3492 or PP_4948 or PP_3725 or PP_2039 or PP_2793 or PP_2437.
- Acceptor + (S)-2-Methylbutanoyl-CoA <=> Reduced acceptor + 2-Methylbut-2-enoyl-CoA in the system. (S)-2-methylbutanoyl-CoA:acceptor 2,3-oxidoreductase (EC 1.3.8.1, 1.3.8.7, 1.3.99.12), encoded by PP_2216 or PP_3492 or PP_4948 or PP_3725 or PP_2039 or PP_2793 or PP_2437.
- (2S,3S)-3-Hydroxy-2-methylbutanoyl-CoA <=> H2O + 2-Methylbut-2-enoyl-CoA in the system. (2S,3S)-3-Hydroxy-2-methylbutanoyl-CoA hydro-liase (EC 4.2.1.17), encoded by PP_2136 or PP_2217 or PP_3491 or PP_3726 or PP_3284 or PP_4030 or PP_1412 or PP_3732.
- H2O + 2-Methylprop-2-enoyl-CoA <=> (S)-3-Hydroxyisobutyryl-CoA in the system. (S)-3-Hydroxyisobutyryl-CoA hydro-lyase (EC 4.2.1.17), encoded by PP_2136 or PP_2217 or PP_3491 or PP_3726 or PP_3284 or PP_4030 or PP_1412 or PP_3732.
- FAD + 3-Methylbutanoyl-CoA <=> FADH2 + 3-Methylcrotonyl-CoA in the system. 3-methylbutanoyl-CoA:electron-transfer flavoprotein 2,3-oxidoreductase (EC 1.3.8.4, 1.3.8.7), encoded by PP_2216 or PP_3492 or PP_4064 or PP_3725 or PP_2039 or PP_2793 or PP_2437.
- 3-Hydroxyisovaleryl-CoA <=> H2O + 3-Methylcrotonyl-CoA in the system. 3-hydroxyisovaleryl-CoA hydro-lyase (EC 4.2.1.17), encoded by PP_2136 or PP_2217 or PP_3491 or PP_3726 or PP_3284 or PP_4030 or PP_1412 or PP_3732.